EMBL GEMs Treponema medium ATCC 700293: genome-scale metabolic model of Treponema medium ATCC 700293
Built automatically with CarveMe from the RefSeq genome (Machado et al. 2018, PMID 30192979).

The model has 1134 reactions, 886 metabolites and 381 genes. Metabolites by compartment: cytosol 603, periplasm 150, extracellular space 133.
The model file names no subsystems; reactions are grouped by the subsystem or pathway that their identifiers have in BiGG, VMH, KEGG or MetaCyc, so a group may be only a fragment of its pathway.

Subsystems (reactions, genes):
- Exchange and demand reactions: 132, 0
- Cell Envelope Biosynthesis: 104, 24
- Nucleotide Salvage Pathway: 86, 41
- Glycerophospholipid metabolism: 85, 9
- Transport, Inner Membrane: 76, 19
- Cofactor and Prosthetic Group Biosynthesis: 69, 43
- Alternate Carbon Metabolism: 63, 50
- Transport, Outer Membrane Porin: 59, 2
- Transport: 54, 54
- Membrane Lipid Metabolism: 49, 17
- Murein Recycling: 30, 15
- Transport, extracellular: 29, 10
- Glycolysis / Gluconeogenesis: 26, 27
- Arginine and proline metabolism: 14, 8
- Reactions with no subsystem: 13, 11
- Inorganic Ion Transport and Metabolism: 13, 8
- Tyrosine, Tryptophan, and Phenylalanine Metabolism: 13, 8
- Murein Biosynthesis: 11, 6
- Transport, Outer Membrane: 9, 1
- Cysteine Metabolism: 9, 7
- Methionine Metabolism: 9, 4
- Purine and Pyrimidine Biosynthesis: 9, 10
- Pentose phosphate pathway: 9, 7
- Folate Metabolism: 8, 5
- Threonine and Lysine Metabolism: 7, 3
- Central Metabolism: 7, 5
- Pyruvate metabolism: 6, 7
- Fatty Acid Metabolism: 6, 0
- NAD Metabolism: 6, 4
- Lipids: 5, 3
- Alanine and Aspartate Metabolism: 5, 4
- Histidine metabolism: 5, 2
- Glycine and Serine Metabolism: 5, 5
- Amino acids and related molecules: 5, 2
- Nitrogen metabolism: 4, 4
- Pyrimidine metabolism: 4, 4
- Oxidative Phosphorylation: 4, 3
- Fatty Acid Degradation: 3, 2
- Nucleotide Metabolism: 3, 3
- Starch metabolism: 3, 2
- Aromatic Compound degradation: 3, 1
- Polyprenyl Metabolism: 3, 2
- Fatty acid activation: 3, 2
- Fructose and mannose metabolism: 3, 2
- Galactose metabolism: 3, 1
- Methylglyoxal Metabolism: 3, 3
- Fatty acid synthesis: 3, 2
- Amino Acid Metabolism: 3, 0
- Anaplerotic Reactions: 3, 3
- Energy Metabolism: 3, 5
- Butanoate metabolism: 2, 1
- Tryptophan metabolism: 2, 2
- Glycerolipid metabolism: 2, 2
- Citric Acid Cycle: 2, 2
- Glyoxylate and dicarboxylate metabolism: 2, 0
- Biomass and maintenance functions: 2, 3
- Pentose and glucuronate interconversions: 2, 0
- Glycine, serine, alanine, and threonine metabolism: 2, 2
- Aminosugars metabolism: 1, 0
- Vitamins & Cofactor Biosynthesis: 1, 0
- Pyruvate Met: 1, 1
- Nucleotides: 1, 1
- 1 2 Propanediol Catabolism: 1, 1
- ATP-driven transport: 1, 0
- Transport, ABC system: 1, 0
- Alternate Carbon and Nitrogen source, Amines and Polyamines Metabolism: 1, 0
- Folate biosynthesis: 1, 0
- Phosphate and sulfur: 1, 0
- Membrane bioenergetics: 1, 1
- Glutamate metabolism: 1, 1
- Glycogen Metabolism: 1, 1
- Glutathione metabolism: 1, 1
- Fatty acid elongation: 1, 2
- Valine, leucine, and isoleucine metabolism: 1, 0
- Starch and sucrose metabolism: 1, 1
- Vitamins and Cofactor Biosynthesis: 1, 1
- Wood Ljungadhl Pathway: 1, 0
- Nicotinate and nicotinamide metabolism: 1, 1
- Purine metabolism: 1, 1
- Other: 1, 0
- Nitrite metabolism: 1, 1
- Propanoate metabolism: 1, 1
- Respiration: 1, 1
- Secondary transporters: 1, 1
- Sulfur metabolism: 1, 0
- Sulfur Cysteine and methionine metabolism: 1, 0
- Thiamine metabolism: 1, 0
- Aminosugar metabolism: 1, 1
- Nucleotides and nucleic acids: 1, 0

Biomass reaction Biomass reaction: 0.000215957 10-Formyltetrahydrofolate + 0.497466 L-Alanine + 0.000215957 S-Adenosyl-L-methionine + 0.286451 L-Arginine + 0.233442 L-Asparagine + 0.233442 L-Aspartate + 52.4155 ATP + 0.00504062 Calcium + 0.00504062 Chloride + 0.000557809 Coenzyme A + 9.68419e-05 Co2+ + 0.129292 CTP + 0.000686609 Cu2+ + 0.0886878 L-Cysteine + 0.0253397 DATP + 0.0261638 DCTP + 0.0261638 DGTP + 0.0253397 DTTP + 0.000215957 Flavin adenine dinucleotide oxidized + 0.00650293 Fe2+ + 0.00756142 Fe3+ + 0.254849 L-Glutamine + 0.254849 L-Glutamate + 0.59329 Glycine + 0.208303 GTP + 47.0666 H2O + 0.0917461 L-Histidine + 0.281354 L-Isoleucine + 0.189029 Potassium + 0.436303 L-Leucine + 0.332324 L-Lysine + 0.148832 L-Methionine + 0.00840103 Magnesium + 0.000215957 5,10-Methylenetetrahydrofolate + 0.000669178 Mn2+ + 9.68419e-05 Menaquinol 8 + 0.00177318 Nicotinamide adenine dinucleotide + 0.000432883 Nicotinamide adenine dinucleotide phosphate + 0.179414 L-Phenylalanine + 0.214074 L-Proline + 0.000215957 Pyridoxal 5'-phosphate + 0.000215957 Riboflavin + 0.208977 L-Serine + 0.004201 Sulfate + 0.000215957 5,6,7,8-Tetrahydrofolate + 0.000215957 Thiamine diphosphate + 0.245675 L-Threonine + 0.0550478 L-Tryptophan + 0.133541 L-Tyrosine + 0.0968419 Undecaprenyl-diphospho-N-acetylmuramoyl-(N-acetylglucosamine)-L-ala-D-glu-meso-2,6-diaminopimeloyl-D-ala-D-ala + 0.139553 UTP + 0.409798 L-Valine + 0.000330231 Zinc => 52.2462 ADP + 52.2462 H+ + 52.242 Phosphate + 0.749462 Diphosphate